Terpenoid backbone biosynthesis in Brachyspira pilosicoli (strain ATCC BAA-1826 / 95/1000)
Subsystem of Path2Models BMID000000140433, a genome-scale metabolic model of Brachyspira pilosicoli (strain ATCC BAA-1826 / 95/1000). It holds 17 reactions and 23 genes.
The model assigns no subsystems; reactions are grouped by the KEGG pathway of their KEGG reaction, so a group may be only a fragment of its pathway. Arrows are two-way because the pipeline did not curate directions.

1. Acetyl-CoA:acetyl-CoA C-acetyltransferase, EC 2.3.1.16, 2.3.1.9
   CoA + acetoacetyl-CoA(4-) <-> 2 acetyl-CoA(4-)  (intracellular)
   Genes: BP951000_RS03130 [BP951000_0637] or BP951000_RS03475 [BP951000_0709] or BP951000_RS07620 [BP951000_1542]
   KEGG R00238

2. 1-Deoxy-D-xylulose-5-phosphate pyruvate-lyase (carboxylating), EC 2.2.1.7
   H(+) + pyruvate + D-glyceraldehyde 3-phosphate <-> CO(2) + 1-deoxy-D-xylulose 5-phosphate(2-)  (intracellular)
   Genes: dxs [BP951000_0060] or MetaCyc_GHZ5_59_MONOMER
   KEGG R05636

3. 1-Deoxy-D-xylulose-5-phosphate isomeroreductase, EC 1.1.1.267
   H(+) + NADPH + 1-deoxy-D-xylulose 5-phosphate(2-) <-> 2-C-methyl-D-erythritol 4-phosphate(2-) + NADP(+)  (intracellular)
   Genes: dxr [BP951000_2163] or MetaCyc_GHZ5_2160_MONOMER
   KEGG R05688

4. CTP: 2-C-Methyl-D-erythritol 4-phosphate cytidylyltransferase, EC 2.7.7.60
   H(+) + diphosphate(3-) + 4-CDP-2-C-methyl-D-erythritol(2-) <-> H(+) + 2-C-methyl-D-erythritol 4-phosphate(2-) + CTP(3-)  (intracellular)
   Genes: ispD [BP951000_1166] or MetaCyc_GHZ5_1165_MONOMER
   KEGG R05633

5. dimethyallyl diphosphate:NADP+ oxidoreductase, EC 1.17.1.2
   Dimethylallyl diphosphate + H2O + NADP(+) <-> H(+) + NADPH + 1-hydroxy-2-methyl-2-(E)-butenyl 4-diphosphate  (intracellular)
   Genes: ispH [BP951000_0270] or MetaCyc_GHZ5_269_MONOMER
   KEGG R07219

6. (E)-4-hydroxy-3-methylbut-2-en-1-yl-diphosphate:oxidized ferredoxin oxidoreductase (hydrating), EC 1.17.7.1
   H(+) + 2-C-methyl-D-erythritol 2,4-cyclic diphosphate(2-) + 2 reduced ferredoxin <-> 2 oxidized ferredoxin + H2O + 1-hydroxy-2-methyl-2-(E)-butenyl 4-diphosphate  (intracellular)
   Genes: ispG [BP951000_1046] or MetaCyc_GHZ5_1045_MONOMER
   KEGG R08689

7. R08210, EC 1.17.1.2
   Dimethylallyl diphosphate + H2O + NAD(+) <-> H(+) + NADH(2-) + 1-hydroxy-2-methyl-2-(E)-butenyl 4-diphosphate  (intracellular)
   Genes: ispH [BP951000_0270]
   KEGG R08210

8. isopentenyl-diphosphate:NAD(P)+ oxidoreductase, EC 1.17.1.2
   H2O + NADP(+) + Isopentenyl diphosphate <-> H(+) + NADPH + 1-hydroxy-2-methyl-2-(E)-butenyl 4-diphosphate  (intracellular)
   Genes: ispH [BP951000_0270] or MetaCyc_GHZ5_269_MONOMER
   KEGG R05884

9. isopentenyl-diphosphate:NAD+ oxidoreductase, EC 1.17.1.2
   H2O + NAD(+) + Isopentenyl diphosphate <-> H(+) + NADH(2-) + 1-hydroxy-2-methyl-2-(E)-butenyl 4-diphosphate  (intracellular)
   Genes: ispH [BP951000_0270]
   KEGG R08209

10. ATP:4-(Cytidine 5'-diphospho)-2-C-methyl-D-erythritol 2-phosphotransferase, EC 2.7.1.148
   H(+) + 4-CDP-2-C-methyl-D-erythritol 2-phosphate + ADP <-> 4-CDP-2-C-methyl-D-erythritol(2-) + ATP  (intracellular)
   Genes: ispE [BP951000_1414] or MetaCyc_GHZ5_1412_MONOMER
   KEGG R05634

11. 2-Phospho-4-(cytidine 5'-diphospho)-2-C-methyl-D-erythritol CMP-lyase (cyclizing), EC 4.6.1.12
   4-CDP-2-C-methyl-D-erythritol 2-phosphate <-> 2-C-methyl-D-erythritol 2,4-cyclic diphosphate(2-) + CMP  (intracellular)
   Genes: ispF [BP951000_1819] or MetaCyc_GHZ5_1816_MONOMER
   KEGG R05637

12. Isopentenyl-diphosphate delta3-delta2-isomerase, EC 5.3.3.2
   Dimethylallyl diphosphate <-> Isopentenyl diphosphate  (intracellular)
   KEGG R01123

13. GPPSYN-RXN, EC 2.5.1.1, 2.5.1.10, 2.5.1.29
   Dimethylallyl diphosphate + Isopentenyl diphosphate <-> Geranyl diphosphate + diphosphate(3-)  (intracellular)
   Genes: BP951000_RS02095 [BP951000_0427]
   KEGG R01658

14. Geranyl-diphosphate:isopentenyl-diphosphate geranyltrans-transferase, EC 2.5.1.1, 2.5.1.10, 2.5.1.29
   Geranyl diphosphate + Isopentenyl diphosphate <-> diphosphate(3-) + Farnesyl diphosphate  (intracellular)
   Genes: BP951000_RS02095 [BP951000_0427]
   KEGG R02003

15. (2E,6E)-farnesyl-diphosphate:isopentenyl-diphosphate cistransferase (adding 8 isopentenyl units), EC 2.5.1.31
   Farnesyl diphosphate + 8 Isopentenyl diphosphate <-> 8 diphosphate(3-) + Undecaprenyl diphosphate  (intracellular)
   Genes: BP951000_RS02575 [BP951000_0523] or MetaCyc_GHZ5_522_MONOMER or MetaCyc_GHZ5_728_MONOMER
   KEGG R06447

16. trans,trans-Farnesyl-diphosphate:isopentenyl-diphosphate farnesyltranstransferase, EC 2.5.1.29
   Farnesyl diphosphate + Isopentenyl diphosphate <-> diphosphate(3-) + Geranylgeranyl diphosphate  (intracellular)
   Genes: BP951000_RS02095 [BP951000_0427] or MetaCyc_GHZ5_426_MONOMER
   KEGG R02061

17. (2E,6E)-farnesyl-diphosphate:isopentenyl-diphosphate farnesyltranstransferase (adding 4 isopentenyl units), EC 2.5.1.30
   Farnesyl diphosphate + 4 Isopentenyl diphosphate <-> 4 diphosphate(3-) + all-trans-Heptaprenyl diphosphate  (intracellular)
   Genes: BP951000_RS03310 [BP951000_0674]
   KEGG R09247